428 (emmaatlls/git_repository_emma): Transport, extracellular
Organism: an organism or community that the file does not name
32 reactions and 21 genes.
The model file names no subsystems; reactions are grouped by the subsystem or pathway that their identifiers have in BiGG, VMH, KEGG or MetaCyc, so a group may be only a fragment of its pathway.

1. Acetoacetate transport via proton symport
   Acetoacetate [extracellular space] + H+ [extracellular space] → Acetoacetate [cytosol] + H+ [cytosol]
   Genes: IHNGAE_00819
   MetaNetX MNXR95207

2. Acetaldehyde reversible transport
   Acetaldehyde [extracellular space] ⇌ Acetaldehyde [cytosol]
   Genes: none (spontaneous)
   MetaNetX MNXR95212

3. N-acetyl-D-mannosamine transport via PTS
   N-Acetyl-D-mannosamine [extracellular space] + Phosphoenolpyruvate [cytosol] → N-Acetyl-D-mannosamine 6-phosphate [cytosol] + Pyruvate [cytosol]
   Genes: IHNGAE_00817 and IHNGAE_00818
   MetaNetX MNXR95275

4. N-acetylneuraminate proton symport
   N-Acetylneuraminate [extracellular space] + H+ [extracellular space] → N-Acetylneuraminate [cytosol] + H+ [cytosol]
   Genes: IHNGAE_05024
   Rhea 28987, 28988; MetaNetX MNXR95291

5. Acetate reversible transport via proton symport
   Acetate [extracellular space] + H+ [extracellular space] → Acetate [cytosol] + H+ [cytosol]
   Genes: IHNGAE_00819
   MetaNetX MNXR95429

6. Benzoate transport (diffusion)
   Benzoate [extracellular space] ⇌ Benzoate [cytosol]
   Genes: none (spontaneous)
   Rhea 32811, 32812; MetaNetX MNXR96370

7. Deoxyribose transport via ABC system
   ATP [cytosol] + Deoxyribose [extracellular space] + H2O [cytosol] → ADP [cytosol] + Deoxyribose [cytosol] + H+ [cytosol] + Phosphate [cytosol]
   Genes: IHNGAE_02474 and IHNGAE_02679 and IHNGAE_02816
   MetaNetX MNXR97782

8. D lactate transport via proton symport
   H+ [extracellular space] + D-Lactate [extracellular space] → H+ [cytosol] + D-Lactate [cytosol]
   Genes: IHNGAE_00819
   MetaNetX MNXR97838

9. Iron  II  transport
   Fe2+ [extracellular space] → Fe2+ [cytosol]
   Genes: IHNGAE_01761 or IHNGAE_02071
   Rhea 28486, 28487; MetaNetX MNXR99505

10. Formate transport via diffusion
   Formate [cytosol] → Formate [extracellular space]
   Genes: IHNGAE_02570
   Rhea 29679, 29680; MetaNetX MNXR99620

11. Fructose transport via PEP:Pyr PTS (f6p generating)
   D-Fructose [extracellular space] + Phosphoenolpyruvate [cytosol] → D-Fructose 6-phosphate [cytosol] + Pyruvate [cytosol]
   Genes: IHNGAE_00024 or IHNGAE_00816
   MetaNetX MNXR99662

12. Fumarate transport via proton symport (2 H)
   Fumarate [extracellular space] + 2 H+ [extracellular space] → Fumarate [cytosol] + 2 H+ [cytosol]
   Genes: IHNGAE_05122
   Rhea 29331, 29332; MetaNetX MNXR99711

13. Guanine transport
   Guanine [extracellular space] ⇌ Guanine [cytosol]
   Genes: IHNGAE_01080
   MetaNetX MNXR100465

14. H2O transport via diffusion
   H2O [extracellular space] ⇌ H2O [cytosol]
   Genes: none (spontaneous)
   Rhea 29667, 29668; MetaNetX MNXR98641

15. L lactate reversible transport via proton symport
   H+ [extracellular space] + L-Lactate [extracellular space] → H+ [cytosol] + L-Lactate [cytosol]
   Genes: IHNGAE_00819
   Rhea 29415, 29416; MetaNetX MNXR101277

16. Maltose transport in via proton symport
   H+ [extracellular space] + Maltose [extracellular space] → H+ [cytosol] + Maltose [cytosol]
   Genes: IHNGAE_05024
   MetaNetX MNXR101365

17. Malate transport via proton symport (2 H)
   2 H+ [extracellular space] + L-Malate [extracellular space] → 2 H+ [cytosol] + L-Malate [cytosol]
   Genes: IHNGAE_05122
   Rhea 29339, 29340; MetaNetX MNXR101370

18. D mannose transport in via proton symport
   H+ [extracellular space] + D-Mannose [extracellular space] → H+ [cytosol] + D-Mannose [cytosol]
   Genes: IHNGAE_05024
   MetaNetX MNXR101403

19. Sodium proton antiporter  HNA is 11
   H+ [extracellular space] + Sodium [cytosol] → H+ [cytosol] + Sodium [extracellular space]
   Genes: IHNGAE_02883
   Rhea 29419, 29420; MetaNetX MNXR101803

20. Ammonia reversible transport
   Ammonium [extracellular space] ⇌ Ammonium [cytosol]
   Genes: IHNGAE_00762 or IHNGAE_03961
   Rhea 28747, 28748; MetaNetX MNXR101950

21. Phosphate reversible transport via symport
   H+ [extracellular space] + Phosphate [extracellular space] → H+ [cytosol] + Phosphate [cytosol]
   Genes: IHNGAE_04182
   Rhea 29939, 29940; MetaNetX MNXR102872

22. L proline reversible transport via proton symport
   H+ [extracellular space] + L-Proline [extracellular space] → H+ [cytosol] + L-Proline [cytosol]
   Genes: IHNGAE_04775
   Rhea 28963, 28964; MetaNetX MNXR103211

23. Pyruvate transport in via proton symport
   H+ [extracellular space] + Pyruvate [extracellular space] → H+ [cytosol] + Pyruvate [cytosol]
   Genes: IHNGAE_00819
   MetaNetX MNXR103385

24. Spermidine transport in via proton antiport
   H+ [extracellular space] + Spermidine [cytosol] → H+ [cytosol] + Spermidine [extracellular space]
   Genes: IHNGAE_00026
   Rhea 28735, 28736; MetaNetX MNXR104497

25. Succinate transport via proton symport
   H+ [extracellular space] + Succinate [extracellular space] → H+ [cytosol] + Succinate [cytosol]
   Genes: IHNGAE_01669
   MetaNetX MNXR104622

26. Sucrose transport in via proton symport
   H+ [extracellular space] + Sucrose [extracellular space] → H+ [cytosol] + Sucrose [cytosol]
   Genes: IHNGAE_05024
   MetaNetX MNXR104640

27. Thymine reversible transport via facilated diffusion
   Thymine [extracellular space] ⇌ Thymine [cytosol]
   Genes: IHNGAE_01080
   MetaNetX MNXR104853

28. Uracil transport via facilated diffusion
   Uracil [extracellular space] ⇌ Uracil [cytosol]
   Genes: IHNGAE_01080
   Rhea 27318, 27319; MetaNetX MNXR105147

Boundary reactions, cytosol, both ways: (R)-Propane-1,2-diol.

Boundary reactions, extracellular space, both ways: L Arabinitol; L Sorbose C6H12O6; D-Xylose.

Genes: IHNGAE_00819, IHNGAE_00817, IHNGAE_00818, IHNGAE_05024, IHNGAE_02474, IHNGAE_02679, IHNGAE_02816, IHNGAE_01761, IHNGAE_02071, IHNGAE_02570, IHNGAE_00024, IHNGAE_00816, IHNGAE_05122, IHNGAE_01080, IHNGAE_02883, IHNGAE_00762, IHNGAE_03961, IHNGAE_04182, IHNGAE_04775, IHNGAE_00026, IHNGAE_01669